One subsystem of GCA_010669225.1 (dienerlab/2026_strain_course), a genome-scale metabolic model of an organism or community that the file does not name: 6 reactions and 5 genes.

- H2O + 2-iminiopropanoate => Pyruvate + NH3 in the cytosol. 2-iminopropanoate deaminase (EC 3.5.99.10), no gene assigned.
- L-Serine => Pyruvate + NH3 in the cytosol. L-serine ammonia-lyase (EC 4.3.1.19), encoded by CP048627_1_2102 and CP048627_1_2103.
- L-Serine <=> H2O + Dehydroalanine in the cytosol. L-Serine hydro-lyase (deaminating) (EC 4.3.1.17), encoded by CP048627_1_2102 and CP048627_1_2103.
- H2O + Dehydroalanine => Pyruvate + NH3 in the cytosol. 2-Aminoacrylate aminohydrolase (EC 4.3.1.17), encoded by CP048627_1_2102 and CP048627_1_2103.
- H2O + Glycine + 5-10-Methylenetetrahydrofolate <=> L-Serine + Tetrahydrofolate in the cytosol. 5,10-Methylenetetrahydrofolate:glycine hydroxymethyltransferase (EC 2.1.2.1), encoded by CP048627_1_145 or CP048627_1_1896 or CP048627_1_961.
- L-Serine + H4MPT => H2O + Glycine + 5,10-Methylenetetrahydromethanopterin in the cytosol. 5,10-methylenetetrahydromethanopterin:glycine hydroxymethyltransferase (EC 2.1.2.1), encoded by CP048627_1_145 or CP048627_1_1896 or CP048627_1_961. Closed in the default model.

Subsystem: glycine betaine degradation III